One subsystem of Path2Models BMID000000141643, a genome-scale metabolic model of Mycobacterium bovis (strain BCG / Tokyo 172 / ATCC 35737 / TMC 1019): 5 reactions and 28 genes.
The model assigns no subsystems; reactions are grouped by the KEGG pathway of their KEGG reaction, so a group may be only a fragment of its pathway. Arrows are two-way because the pipeline did not curate directions.

reaction | equation | compartment | EC | gene rule | PMID
R05657 | 1-phenanthrol + CH3-R <=> L-argininium(1+) + 1-methoxyphenanthrene | intracellular | 2.1.1.- | JTY_0093 or JTY_0193 or JTY_0533 or JTY_0534 or JTY_0903 or JTY_1536 or JTY_1550 or JTY_2696 or JTY_2975 or JTY_3288 or JTY_3388 | -
R09180 | CH3-R + 1-Hydroxy-6-methoxypyrene <=> 1,6-Dimethoxypyrene + L-argininium(1+) | intracellular | 2.1.1.- | JTY_0093 or JTY_0193 or JTY_0533 or JTY_0534 or JTY_0903 or JTY_1536 or JTY_1550 or JTY_2696 or JTY_2975 or JTY_3288 or JTY_3388 | -
R09177 | H(+) + S-adenosyl-L-homocysteine + 1-Methoxypyrene <=> S-adenosyl-L-methionine + 1-Hydroxypyrene | intracellular | 2.1.1.- | JTY_0093 or JTY_0193 or JTY_0533 or JTY_0534 or JTY_0903 or JTY_1536 or JTY_1550 or JTY_2696 or JTY_2975 or JTY_3288 or JTY_3388 | -
Protocatechuate:oxygen 3,4-oxidoreductase (decyclizing) | 2 H(+) + 3-carboxy-cis,cis-muconate(3-) <=> 3,4-dihydroxybenzoate + dioxygen | intracellular | 1.13.11.3 | - | -
R07687 | 2 H(+) + dioxygen + acene + 2 e(-) <=> Anthracene-9,10-dihydrodiol | intracellular | 1.14.-.- | JTY_0142 or JTY_0336 or JTY_0583 or JTY_0788 or JTY_0800 or JTY_1430 or JTY_1680 or JTY_1794 or JTY_1801 or JTY_1901 or JTY_2277 or JTY_2279 or JTY_2287 or JTY_3079 or JTY_3582 or JTY_3583 or JTY_3745 | -

Genes: JTY_0093, JTY_0193, JTY_0533, JTY_0534, JTY_0903, JTY_1536, JTY_1550, JTY_2696, JTY_2975, JTY_3288, JTY_3388, JTY_0142, JTY_0336, JTY_0583, JTY_0788, JTY_0800, JTY_1430, JTY_1680, JTY_1794, JTY_1801, JTY_1901, JTY_2277, JTY_2279, JTY_2287, JTY_3079, JTY_3582, JTY_3583, JTY_3745

Subsystem: Polycyclic aromatic hydrocarbon degradation